One subsystem of Path2Models BMID000000141945, a genome-scale metabolic model of Waddlia chondrophila (strain ATCC VR-1470 / WSU 86-1044): 1 reaction and 3 genes.
The model assigns no subsystems; reactions are grouped by the KEGG pathway of their KEGG reaction, so a group may be only a fragment of its pathway. Arrows are two-way because the pipeline did not curate directions.

1. UDP-glucose:NAD+ 6-oxidoreductase, EC 1.1.1.22
   H2O + UDP-D-glucose(2-) + 2 NAD(+) <=> 3 H(+) + 2 NADH(2-) + UDP-alpha-D-glucuronate(3-)  (intracellular)
   Genes: wcw_1168 or MetaCyc_GHGA_1168_MONOMER or MetaCyc_GHGA_1822_MONOMER

Subsystem: Ascorbate and aldarate metabolism